One subsystem of KBase model GCF_001305595.1, a genome-scale metabolic model of Azospirillum thiophilum: 9 reactions and 15 genes.
The model file names no subsystems; reactions are grouped by the subsystem or pathway that their identifiers have in BiGG, VMH, KEGG or MetaCyc, so a group may be only a fragment of its pathway.

- ATP + D-Tagatose 6-phosphate ⇌ ADP + H+ + D-Tagatose 1,6-biphosphate in the cytosol. ATP:D-tagatose-6-phosphate 1-phosphotransferase (EC 2.7.1.11, 2.7.1.144, 2.7.1.56), encoded by AL072_RS14350 or AL072_RS11085.
- D-Galactonate → H2O + 2-Dehydro-3-deoxy-D-galactonate in the cytosol. D-Galactonate hydro-lyase (EC 4.2.1.6), encoded by AL072_RS26825.
- ATP + 2-Dehydro-3-deoxy-D-galactonate ⇌ ADP + H+ + 2-Dehydro-3-deoxy-D-galactonate 6-phosphate in the cytosol. ATP:2-dehydro-3-deoxy-galactonokinase (EC 2.7.1.178, 2.7.1.58), encoded by AL072_RS15655.
- 2-Dehydro-3-deoxy-D-galactonate 6-phosphate ⇌ Pyruvate + Glyceraldehyde3-phosphate in the cytosol. 2-dehydro-3-deoxy-D-galactonate-6-phosphate D-glyceraldehyde-3-phosphate-lyase (pyruvate-forming) (EC 4.1.2.21, 4.1.2.55), encoded by AL072_RS15650.
- UDP-glucose ⇌ UDP-galactose in the cytosol. UDPglucose 4-epimerase (EC 5.1.3.2), encoded by AL072_RS07905 and AL072_RS07925 and AL072_RS31590 and AL072_RS10090 and AL072_RS16825 and AL072_RS31830 and AL072_RS20230 and AL072_RS32395 and AL072_RS32045.
- H2O + Stachyose → Galactose + Melitose in the cytosol. a-galactosidase (stachyose) (EC 3.2.1.22), encoded by AL072_RS30085.
- H2O + Melibiose ⇌ D-Glucose + Galactose in the cytosol. melibiose galactohydrolase (EC 3.2.1.22), encoded by AL072_RS30085.
- H2O + Melitose → Sucrose + Galactose in the cytosol. Raffinose galactohydrolase (EC 3.2.1.22), encoded by AL072_RS30085.
- H2O + Manninotriose → Galactose + Melibiose in the cytosol. rxn03838 (EC 3.2.1.22), encoded by AL072_RS30085.

Genes: AL072_RS14350, AL072_RS11085, AL072_RS26825, AL072_RS07905, AL072_RS07925, AL072_RS31590, AL072_RS10090, AL072_RS16825, AL072_RS31830, AL072_RS20230, AL072_RS32395, AL072_RS32045, AL072_RS15655, AL072_RS30085, AL072_RS15650

Subsystem: Galactose metabolism